1196181.4 (emmamglass/PATHGENN): Histidine metabolism
Organism: Listeria monocytogenes serotype 1/2a str. 04-5457
11 reactions and 13 genes.
The model file names no subsystems; reactions are grouped by the subsystem or pathway that their identifiers have in BiGG, VMH, KEGG or MetaCyc, so a group may be only a fragment of its pathway.
The model names genes by KEGG entries, such as eoc:CE10_0721. These are probably homologs, not this organism's own genes.

1. 4-imidazolone-5-propanoate amidohydrolase (rxn01642_c), EC 3.5.2.7
   4-Imidazolone-5-propanoate + H2O → N-Formimino-L-glutamate  (cytosol)
   Genes: eoc:CE10_0721

2. Phosphoribosyladenosine Triphosphate:Pyrophosphate Phosphoribosyltransferase (rxn19213_c), EC 2.4.2.17
   ATP + PRPP → Phosphoribosyl-ATP + PPi + H+  (cytosol)
   Genes: lmn:LM5578_0597 or lmo:lmo0568

3. Phosphoribosyl-Atp Pyrophosphatase (rxn19898_c), EC 3.6.1.31
   H2O + Phosphoribosyl-ATP → PPi + 2 H+ + Phosphoribosyl-AMP  (cytosol)
   Genes: lmo:lmo0561

4. 1-(5-phospho-D-ribosyl)-AMP 1,6-hydrolase (rxn30697_c), EC 3.5.4.19
   Phosphoribosyl-AMP + H2O ⇌ phosphoribosylformiminoaicar-phosphate  (cytosol)
   Genes: lmo:lmo0562

5. 1-(5-Phosphoribosyl)-5-[(5-Phosphoribosylamino)Methylideneamino]Imidazole-4-Carboxamide Ketol-Isomerase (rxn20608_c), EC 5.3.1.16
   phosphoribosylformiminoaicar-phosphate ⇌ phosphoribulosylformimino-AICAR-phosphate  (cytosol)
   Genes: cbae:COR50_10460 or lmo:lmo0564

6. GLUTAMIDOTRANS-RXN (rxn19830_c), EC 2.4.2.-, 4.1.3.-, 4.3.2.10
   L-Glutamine + phosphoribulosylformimino-AICAR-phosphate → D-erythro-imidazol-glycerol-phosphate + L-Glutamate + H+ + AICAR  (cytosol)
   Genes: lmo:lmo0565 or lmn:LM5578_0591

7. 5-Amino-2-oxopentanoate:2-oxoglutarate aminotransferase (rxn38148_c), EC 2.6.1.9
   imidazole acetol-phosphate + L-Glutamate ⇌ L-histidinol-phosphate + 2-Oxoglutarate  (cytosol)
   Genes: lmn:LM5578_2126

8. HISTIDPHOS-RXN (rxn30698_c), EC 3.1.3.15
   H2O + L-histidinol-phosphate → Phosphate + L-Histidinol  (cytosol)
   Genes: lmo:lmo0570

9. Histidinol dehydrogenase (rxn19896_c), EC 1.1.1.23
   L-Histidinol + NAD ⇌ NADH + H+ + L-Histidinal  (cytosol)
   Genes: lmo:lmo0567

10. Histidinal dehydrogenase (rxn19892_c), EC 1.1.1.23
   L-Histidinal + H2O + NAD ⇌ L-Histidine + NADH + 2 H+  (cytosol)
   Genes: lmo:lmo0567

11. D-erythro-1-(Imidazol-4-yl)glycerol 3-phosphate hydro-lyase (rxn30708_c), EC 4.2.1.19
   D-erythro-imidazol-glycerol-phosphate → H2O + imidazole acetol-phosphate  (cytosol)
   Genes: lmo:lmo0566